Fatty acid metabolism - Paenibacillus swuensis
KEGG pathway pswu01212
Organism: Paenibacillus swuensis (Prokaryotes > Bacteria > Bacilli > Paenibacillus)
Genes are placed on KEGG's reference pathway by orthology. The organism may not use every step.
Only part of this genome's gene assignments is listed here.
Class: Pathway map

Fatty acid biosynthesis, elongation (module M00083, complete in this genome)
1) Acetyl-[acyl-carrier protein] + Malonyl-[acyl-carrier protein] => Acetoacetyl-[acp]. Acetyl-[acyl-carrier protein] + Malonyl-[acyl-carrier protein] <=> Acetoacetyl-[acp] + CO2 + Acyl-carrier protein (R04355, EC 2.3.1.179). Catalysed by 3-oxoacyl-[acyl-carrier-protein] synthase II: SY83_07720, SY83_15855.
2) Acetoacetyl-[acp] => (3R)-3-Hydroxybutanoyl-[acyl-carrier protein]. (3R)-3-Hydroxybutanoyl-[acyl-carrier protein] + NADP+ <=> Acetoacetyl-[acp] + NADPH + H+ (R04533, EC 1.1.1.100). Catalysed by 3-oxoacyl-[acyl-carrier protein] reductase: fabG (SY83_00135), SY83_01165, SY83_03735, SY83_07680, SY83_15845, SY83_16365.
3) (3R)-3-Hydroxybutanoyl-[acyl-carrier protein] => But-2-enoyl-[acyl-carrier protein]. (3R)-3-Hydroxybutanoyl-[acyl-carrier protein] <=> But-2-enoyl-[acyl-carrier protein] + H2O (R04428, EC 4.2.1.59). Catalysed by 3-hydroxyacyl-[acyl-carrier-protein] dehydratase: SY83_10850.
4) But-2-enoyl-[acyl-carrier protein] => Butyryl-[acp]. Butyryl-[acp] + NAD+ <=> But-2-enoyl-[acyl-carrier protein] + NADH + H+ (R04429, EC 1.3.1.9). Catalysed by enoyl-[acyl-carrier protein] reductase I: SY83_02740. Alternatively: Butyryl-[acp] + NADP+ <=> But-2-enoyl-[acyl-carrier protein] + NADPH + H+ (R04430, EC 1.3.1.10). Catalysed by enoyl-[acyl-carrier protein] reductase I: SY83_02740.
5) Butyryl-[acp] + Malonyl-[acyl-carrier protein] => 3-Oxohexanoyl-[acp]. Butyryl-[acp] + Malonyl-[acyl-carrier protein] <=> 3-Oxohexanoyl-[acp] + CO2 + Acyl-carrier protein (R04952, EC 2.3.1.179). Catalysed by 3-oxoacyl-[acyl-carrier-protein] synthase II: SY83_07720, SY83_15855.
6) 3-Oxohexanoyl-[acp] => (3R)-3-Hydroxyhexanoyl-[acyl-carrier protein]. (3R)-3-Hydroxyhexanoyl-[acyl-carrier protein] + NADP+ <=> 3-Oxohexanoyl-[acp] + NADPH + H+ (R04953, EC 1.1.1.100). Catalysed by 3-oxoacyl-[acyl-carrier protein] reductase: fabG, SY83_01165, SY83_03735, SY83_07680, SY83_15845, SY83_16365.
7) (3R)-3-Hydroxyhexanoyl-[acyl-carrier protein] => trans-Hex-2-enoyl-[acp]. (3R)-3-Hydroxyhexanoyl-[acyl-carrier protein] <=> trans-Hex-2-enoyl-[acp] + H2O (R04954, EC 4.2.1.59). Catalysed by 3-hydroxyacyl-[acyl-carrier-protein] dehydratase: SY83_10850.
8) trans-Hex-2-enoyl-[acp] => Hexanoyl-[acp]. Hexanoyl-[acp] + NAD+ <=> trans-Hex-2-enoyl-[acp] + NADH + H+ (R04955, EC 1.3.1.9). Catalysed by enoyl-[acyl-carrier protein] reductase I: SY83_02740. Alternatively: Hexanoyl-[acp] + NADP+ <=> trans-Hex-2-enoyl-[acp] + NADPH + H+ (R04956, EC 1.3.1.10). Catalysed by enoyl-[acyl-carrier protein] reductase I: SY83_02740.
9) Hexanoyl-[acp] + Malonyl-[acyl-carrier protein] => 3-Oxooctanoyl-[acp]. Hexanoyl-[acp] + Malonyl-[acyl-carrier protein] <=> 3-Oxooctanoyl-[acp] + CO2 + Acyl-carrier protein (R04957, EC 2.3.1.179). Catalysed by 3-oxoacyl-[acyl-carrier-protein] synthase II: SY83_07720, SY83_15855.
10) 3-Oxooctanoyl-[acp] => (3R)-3-Hydroxyoctanoyl-[acyl-carrier protein]. (3R)-3-Hydroxyoctanoyl-[acyl-carrier protein] + NADP+ <=> 3-Oxooctanoyl-[acp] + NADPH + H+ (R04536, EC 1.1.1.100). Catalysed by 3-oxoacyl-[acyl-carrier protein] reductase: fabG, SY83_01165, SY83_03735, SY83_07680, SY83_15845, SY83_16365.
11) (3R)-3-Hydroxyoctanoyl-[acyl-carrier protein] => trans-Oct-2-enoyl-[acp]. (3R)-3-Hydroxyoctanoyl-[acyl-carrier protein] <=> trans-Oct-2-enoyl-[acp] + H2O (R04537, EC 4.2.1.59). Catalysed by 3-hydroxyacyl-[acyl-carrier-protein] dehydratase: SY83_10850.
12) trans-Oct-2-enoyl-[acp] => Octanoyl-[acp]. Octanoyl-[acp] + NAD+ <=> trans-Oct-2-enoyl-[acp] + NADH + H+ (R04958, EC 1.3.1.9). Catalysed by enoyl-[acyl-carrier protein] reductase I: SY83_02740. Alternatively: Octanoyl-[acp] + NADP+ <=> trans-Oct-2-enoyl-[acp] + NADPH + H+ (R04959, EC 1.3.1.10). Catalysed by enoyl-[acyl-carrier protein] reductase I: SY83_02740.
13) Octanoyl-[acp] + Malonyl-[acyl-carrier protein] => 3-Oxodecanoyl-[acp]. Octanoyl-[acp] + Malonyl-[acyl-carrier protein] <=> 3-Oxodecanoyl-[acp] + CO2 + Acyl-carrier protein (R04960, EC 2.3.1.179). Catalysed by 3-oxoacyl-[acyl-carrier-protein] synthase II: SY83_07720, SY83_15855.
14) 3-Oxodecanoyl-[acp] => (3R)-3-Hydroxydecanoyl-[acyl-carrier protein]. (3R)-3-Hydroxydecanoyl-[acyl-carrier protein] + NADP+ <=> 3-Oxodecanoyl-[acp] + NADPH (R04534, EC 1.1.1.100). Catalysed by 3-oxoacyl-[acyl-carrier protein] reductase: fabG, SY83_01165, SY83_03735, SY83_07680, SY83_15845, SY83_16365.
15) (3R)-3-Hydroxydecanoyl-[acyl-carrier protein] => trans-Dec-2-enoyl-[acp]. (3R)-3-Hydroxydecanoyl-[acyl-carrier protein] <=> trans-Dec-2-enoyl-[acp] + H2O (R04535, EC 4.2.1.59). Catalysed by 3-hydroxyacyl-[acyl-carrier-protein] dehydratase: SY83_10850.
16) trans-Dec-2-enoyl-[acp] => Decanoyl-[acp]. Decanoyl-[acp] + NAD+ <=> trans-Dec-2-enoyl-[acp] + NADH + H+ (R04961, EC 1.3.1.9). Catalysed by enoyl-[acyl-carrier protein] reductase I: SY83_02740. Alternatively: Decanoyl-[acp] + NADP+ <=> trans-Dec-2-enoyl-[acp] + NADPH + H+ (R04962, EC 1.3.1.10). Catalysed by enoyl-[acyl-carrier protein] reductase I: SY83_02740.
17) Decanoyl-[acp] + Malonyl-[acyl-carrier protein] => 3-Oxododecanoyl-[acp]. Decanoyl-[acp] + Malonyl-[acyl-carrier protein] <=> 3-Oxododecanoyl-[acp] + CO2 + Acyl-carrier protein (R04963, EC 2.3.1.179). Catalysed by 3-oxoacyl-[acyl-carrier-protein] synthase II: SY83_07720, SY83_15855.
18) 3-Oxododecanoyl-[acp] => (3R)-3-Hydroxydodecanoyl-[acyl-carrier protein]. (3R)-3-Hydroxydodecanoyl-[acyl-carrier protein] + NADP+ <=> 3-Oxododecanoyl-[acp] + NADPH + H+ (R04964, EC 1.1.1.100). Catalysed by 3-oxoacyl-[acyl-carrier protein] reductase: fabG, SY83_01165, SY83_03735, SY83_07680, SY83_15845, SY83_16365.
19) (3R)-3-Hydroxydodecanoyl-[acyl-carrier protein] => trans-Dodec-2-enoyl-[acp]. (3R)-3-Hydroxydodecanoyl-[acyl-carrier protein] <=> trans-Dodec-2-enoyl-[acp] + H2O (R04965, EC 4.2.1.59). Catalysed by 3-hydroxyacyl-[acyl-carrier-protein] dehydratase: SY83_10850.
20) trans-Dodec-2-enoyl-[acp] => Dodecanoyl-[acyl-carrier protein]. Dodecanoyl-[acyl-carrier protein] + NAD+ <=> trans-Dodec-2-enoyl-[acp] + NADH + H+ (R04724, EC 1.3.1.9). Catalysed by enoyl-[acyl-carrier protein] reductase I: SY83_02740. Alternatively: Dodecanoyl-[acyl-carrier protein] + NADP+ <=> trans-Dodec-2-enoyl-[acp] + NADPH + H+ (R04725, EC 1.3.1.10). Catalysed by enoyl-[acyl-carrier protein] reductase I: SY83_02740.
21) Dodecanoyl-[acyl-carrier protein] + Malonyl-[acyl-carrier protein] => 3-Oxotetradecanoyl-[acp]. Dodecanoyl-[acyl-carrier protein] + Malonyl-[acyl-carrier protein] <=> 3-Oxotetradecanoyl-[acp] + CO2 + Acyl-carrier protein (R04726, EC 2.3.1.179). Catalysed by 3-oxoacyl-[acyl-carrier-protein] synthase II: SY83_07720, SY83_15855.
22) 3-Oxotetradecanoyl-[acp] => (3R)-3-Hydroxytetradecanoyl-[acyl-carrier protein]. (3R)-3-Hydroxytetradecanoyl-[acyl-carrier protein] + NADP+ <=> 3-Oxotetradecanoyl-[acp] + NADPH + H+ (R04566, EC 1.1.1.100). Catalysed by 3-oxoacyl-[acyl-carrier protein] reductase: fabG, SY83_01165, SY83_03735, SY83_07680, SY83_15845, SY83_16365.
23) (3R)-3-Hydroxytetradecanoyl-[acyl-carrier protein] => trans-Tetradec-2-enoyl-[acp]. (3R)-3-Hydroxytetradecanoyl-[acyl-carrier protein] <=> trans-Tetradec-2-enoyl-[acp] + H2O (R04568, EC 4.2.1.59). Catalysed by 3-hydroxyacyl-[acyl-carrier-protein] dehydratase: SY83_10850.
24) trans-Tetradec-2-enoyl-[acp] => Tetradecanoyl-[acp]. Tetradecanoyl-[acp] + NAD+ <=> trans-Tetradec-2-enoyl-[acp] + NADH + H+ (R04966, EC 1.3.1.9). Catalysed by enoyl-[acyl-carrier protein] reductase I: SY83_02740. Alternatively: Tetradecanoyl-[acp] + NADP+ <=> trans-Tetradec-2-enoyl-[acp] + NADPH + H+ (R04967, EC 1.3.1.10). Catalysed by enoyl-[acyl-carrier protein] reductase I: SY83_02740.
25) Tetradecanoyl-[acp] + Malonyl-[acyl-carrier protein] => 3-Oxohexadecanoyl-[acp]. Tetradecanoyl-[acp] + Malonyl-[acyl-carrier protein] <=> 3-Oxohexadecanoyl-[acp] + CO2 + Acyl-carrier protein (R04968, EC 2.3.1.179). Catalysed by 3-oxoacyl-[acyl-carrier-protein] synthase II: SY83_07720, SY83_15855.
26) 3-Oxohexadecanoyl-[acp] => (3R)-3-Hydroxypalmitoyl-[acyl-carrier protein]. (3R)-3-Hydroxypalmitoyl-[acyl-carrier protein] + NADP+ <=> 3-Oxohexadecanoyl-[acp] + NADPH + H+ (R04543, EC 1.1.1.100). Catalysed by 3-oxoacyl-[acyl-carrier protein] reductase: fabG, SY83_01165, SY83_03735, SY83_07680, SY83_15845, SY83_16365.
27) (3R)-3-Hydroxypalmitoyl-[acyl-carrier protein] => trans-Hexadec-2-enoyl-[acp]. (3R)-3-Hydroxypalmitoyl-[acyl-carrier protein] <=> trans-Hexadec-2-enoyl-[acp] + H2O (R04544, EC 4.2.1.59). Catalysed by 3-hydroxyacyl-[acyl-carrier-protein] dehydratase: SY83_10850.
28) trans-Hexadec-2-enoyl-[acp] => Hexadecanoyl-[acp]. Hexadecanoyl-[acp] + NAD+ <=> trans-Hexadec-2-enoyl-[acp] + NADH + H+ (R04969, EC 1.3.1.9). Catalysed by enoyl-[acyl-carrier protein] reductase I: SY83_02740. Alternatively: Hexadecanoyl-[acp] + NADP+ <=> trans-Hexadec-2-enoyl-[acp] + NADPH + H+ (R04970, EC 1.3.1.10). Catalysed by enoyl-[acyl-carrier protein] reductase I: SY83_02740.

Fatty acid biosynthesis, initiation (module M00082, complete in this genome)
1) Acetyl-CoA => Malonyl-CoA. ATP + Acetyl-CoA + HCO3- <=> ADP + Orthophosphate + Malonyl-CoA (R00742, EC 6.4.1.2). Catalysed by acetyl-CoA carboxylase, biotin carboxylase subunit: SY83_19245; acetyl-CoA carboxylase carboxyl transferase subunit alpha: SY83_21595; acetyl-CoA carboxylase carboxyl transferase subunit beta: SY83_21600; acetyl-CoA carboxylase biotin carboxyl carrier protein: SY83_19250.
2) Malonyl-CoA => Malonyl-[acyl-carrier protein]. Malonyl-CoA + Acyl-carrier protein <=> CoA + Malonyl-[acyl-carrier protein] (R01626, EC 2.3.1.39). Catalysed by [acyl-carrier-protein] S-malonyltransferase: SY83_15840.
3) From the substrate of step 1: Acetyl-CoA => Acetyl-[acyl-carrier protein]. Reaction R01624.
4) Acetyl-[acyl-carrier protein] + Malonyl-[acyl-carrier protein] => Acetoacetyl-[acp]. Reaction R04355 (SY83_07720, SY83_15855), as in step 1 of module M00083.
- Alternative to steps 3-4: Acetyl-CoA + Malonyl-[acyl-carrier protein] => Acetoacetyl-[acp]. Acetyl-CoA + Malonyl-[acyl-carrier protein] <=> Acetoacetyl-[acp] + CoA + CO2 (R10707, EC 2.3.1.180). Catalysed by 3-oxoacyl-[acyl-carrier-protein] synthase III: SY83_02225, SY83_15835.

Further reactions
- (S)-3-Hydroxyhexadecanoyl-CoA <=> 3-Oxopalmitoyl-CoA. (S)-3-Hydroxyhexadecanoyl-CoA + NAD+ <=> 3-Oxopalmitoyl-CoA + NADH + H+ (R04737, EC 1.1.1.35). Catalysed by 3-hydroxyacyl-CoA dehydrogenase: SY83_17400.
- 3-Oxopalmitoyl-CoA <=> Tetradecanoyl-CoA + Acetyl-CoA. Tetradecanoyl-CoA + Acetyl-CoA <=> CoA + 3-Oxopalmitoyl-CoA (R03991, EC 2.3.1.16). Catalysed by acetyl-CoA acyltransferase: SY83_17395.
- (S)-3-Hydroxytetradecanoyl-CoA <=> 3-Oxotetradecanoyl-CoA. (S)-3-Hydroxytetradecanoyl-CoA + NAD+ <=> 3-Oxotetradecanoyl-CoA + NADH (R04739, EC 1.1.1.35). Catalysed by 3-hydroxyacyl-CoA dehydrogenase: SY83_17400.
- 3-Oxotetradecanoyl-CoA <=> Lauroyl-CoA + Acetyl-CoA. Lauroyl-CoA + Acetyl-CoA <=> CoA + 3-Oxotetradecanoyl-CoA (R03858, EC 2.3.1.16). Catalysed by acetyl-CoA acyltransferase: SY83_17395.
- (S)-3-Hydroxydodecanoyl-CoA <=> 3-Oxododecanoyl-CoA. (S)-3-Hydroxydodecanoyl-CoA + NAD+ <=> 3-Oxododecanoyl-CoA + NADH + H+ (R04741, EC 1.1.1.35). Catalysed by 3-hydroxyacyl-CoA dehydrogenase: SY83_17400.
- 3-Oxododecanoyl-CoA <=> Decanoyl-CoA + Acetyl-CoA. Decanoyl-CoA + Acetyl-CoA <=> CoA + 3-Oxododecanoyl-CoA (R04742, EC 2.3.1.16). Catalysed by acetyl-CoA acyltransferase: SY83_17395.
- (S)-Hydroxydecanoyl-CoA <=> 3-Oxodecanoyl-CoA. (S)-Hydroxydecanoyl-CoA + NAD+ <=> 3-Oxodecanoyl-CoA + NADH + H+ (R04743, EC 1.1.1.35). Catalysed by 3-hydroxyacyl-CoA dehydrogenase: SY83_17400.
- 3-Oxodecanoyl-CoA <=> Octanoyl-CoA + Acetyl-CoA. Octanoyl-CoA + Acetyl-CoA <=> CoA + 3-Oxodecanoyl-CoA (R03778, EC 2.3.1.16). Catalysed by acetyl-CoA acyltransferase: SY83_17395.
- (S)-3-Hydroxyoctanoyl-CoA <=> 3-Oxooctanoyl-CoA. (S)-3-Hydroxyoctanoyl-CoA + NAD+ <=> 3-Oxooctanoyl-CoA + NADH + H+ (R04745, EC 1.1.1.35). Catalysed by 3-hydroxyacyl-CoA dehydrogenase: SY83_17400.
- 3-Oxooctanoyl-CoA <=> Hexanoyl-CoA + Acetyl-CoA. Hexanoyl-CoA + Acetyl-CoA <=> CoA + 3-Oxooctanoyl-CoA (R04747, EC 2.3.1.16). Catalysed by acetyl-CoA acyltransferase: SY83_17395.
- (S)-Hydroxyhexanoyl-CoA <=> 3-Oxohexanoyl-CoA. (S)-Hydroxyhexanoyl-CoA + NAD+ <=> 3-Oxohexanoyl-CoA + NADH + H+ (R04748, EC 1.1.1.35). Catalysed by 3-hydroxyacyl-CoA dehydrogenase: SY83_17400.
- 3-Oxohexanoyl-CoA <=> Butanoyl-CoA + Acetyl-CoA. Acetyl-CoA + Butanoyl-CoA <=> CoA + 3-Oxohexanoyl-CoA (R01177, EC 2.3.1.16). Catalysed by acetyl-CoA acyltransferase: SY83_17395.
- (S)-3-Hydroxybutanoyl-CoA <=> Acetoacetyl-CoA. (S)-3-Hydroxybutanoyl-CoA + NAD+ <=> Acetoacetyl-CoA + NADH + H+ (R01975, EC 1.1.1.35). Catalysed by 3-hydroxyacyl-CoA dehydrogenase: SY83_17400.
- Acetoacetyl-CoA <=> Acetyl-CoA. 2 Acetyl-CoA <=> CoA + Acetoacetyl-CoA (R00238, EC 2.3.1.16). Catalysed by acetyl-CoA acyltransferase: SY83_17395.
- Hexadecanoic acid => Palmitoyl-CoA. ATP + Hexadecanoic acid + CoA <=> AMP + Palmitoyl-CoA + Diphosphate (R01280, EC 6.2.1.3). Catalysed by long-chain-fatty-acid---CoA ligase: SY83_03960, SY83_17385.
- Hexadecanoyl-[acp] => 3-Oxostearoyl-[acp]. Hexadecanoyl-[acp] + Malonyl-[acyl-carrier protein] <=> 3-Oxostearoyl-[acp] + Acyl-carrier protein + CO2 (R07762, EC 2.3.1.179). Catalysed by 3-oxoacyl-[acyl-carrier-protein] synthase II: SY83_07720, SY83_15855.
- 3-Oxostearoyl-[acp] => (3R)-3-Hydroxyoctadecanoyl-[acyl-carrier protein]. 3-Oxostearoyl-[acp] + NADPH + H+ <=> (3R)-3-Hydroxyoctadecanoyl-[acyl-carrier protein] + NADP+ (R07763, EC 1.1.1.100). Catalysed by 3-oxoacyl-[acyl-carrier protein] reductase: fabG, SY83_01165, SY83_03735, SY83_07680, SY83_15845, SY83_16365.
- (3R)-3-Hydroxyoctadecanoyl-[acyl-carrier protein] => (2E)-Octadecenoyl-[acp]. (3R)-3-Hydroxyoctadecanoyl-[acyl-carrier protein] <=> (2E)-Octadecenoyl-[acp] + H2O (R07764, EC 2.3.1.-, 4.2.1.-). Catalysed by 3-hydroxyacyl-[acyl-carrier-protein] dehydratase: SY83_10850.
- (2E)-Octadecenoyl-[acp] => Octadecanoyl-[acyl-carrier protein]. (2E)-Octadecenoyl-[acp] + NADH + H+ <=> Octadecanoyl-[acyl-carrier protein] + NAD+ (R07765, EC 1.3.1.9). Catalysed by enoyl-[acyl-carrier protein] reductase I: SY83_02740.

Modules complete in this genome
- beta-Oxidation, acyl-CoA synthesis (M00086)
- Fatty acid biosynthesis, initiation (M00082)
- Fatty acid biosynthesis, elongation (M00083)
